Francisella tularensis subsp. tularensis Schu 4 (ModelSEED/ProjectNotebooks): Terpenoid backbone biosynthesis
Organism: Francisella tularensis subsp. tularensis SCHU S4
12 reactions and 8 genes.
The model file names no subsystems; reactions are grouped by the subsystem or pathway that their identifiers have in BiGG, VMH, KEGG or MetaCyc, so a group may be only a fragment of its pathway.

1. dimethyallyl diphosphate:NADP+ oxidoreductase (rxn04996), EC 1.17.1.2
   H+ + NADPH + 1-Hydroxy-2-methyl-2-butenyl 4-diphosphate => H2O + NADP + DMAPP  (cytosol)
   Genes: peg_349

2. Dimethylallyl-diphosphate:isopentenyl-diphosphate (rxn01213), EC 2.5.1.1
   Isopentenyldiphosphate + DMAPP => PPi + Geranyldiphosphate  (cytosol)
   Genes: peg_520 or peg_1124

3. Geranyl-diphosphate:isopentenyl-diphosphate geranyltrans-transferase (rxn01466), EC 2.5.1.10
   Isopentenyldiphosphate + Geranyldiphosphate => Farnesyldiphosphate + PPi  (cytosol)
   Genes: peg_520 or peg_1124

4. trans,trans-Farnesyl-diphosphate:isopentenyl-diphosphate (rxn01486), EC 2.5.1.29
   Farnesyldiphosphate + Isopentenyldiphosphate => Geranylgeranyl diphosphate + PPi  (cytosol)
   Genes: peg_520 or peg_1124

5. isopentenyl-diphosphate:NAD(P)+ oxidoreductase (rxn04113), EC 1.17.1.2
   H+ + NADPH + 1-Hydroxy-2-methyl-2-butenyl 4-diphosphate => H2O + Isopentenyldiphosphate + NADP  (cytosol)
   Genes: peg_349

6. di-trans,poly-cis-Decaprenyl-diphosphate:isopentenyl-diphosphate (rxn04308), EC 2.5.1.31
   7 Isopentenyldiphosphate + trans,trans,cis-Geranylgeranyl diphosphate => 7 PPi + Bactoprenyl diphosphate  (cytosol)
   Genes: peg_752

7. 1-hydroxy-2-methyl-2-(E)-butenyl 4-diphosphate reductase (ipdp) (rxn08756), EC 1.17.1.2
   H+ + NADH + 1-Hydroxy-2-methyl-2-butenyl 4-diphosphate => H2O + Isopentenyldiphosphate + NAD  (cytosol)
   Genes: peg_349

8. 1-Deoxy-D-xylulose-5-phosphate isomeroreductase (rxn03958), EC 1.1.1.267
   NADP + 2-C-methyl-D-erythritol4-phosphate <=> H+ + NADPH + 1-deoxy-D-xylulose5-phosphate  (cytosol)
   Genes: peg_1241

9. 1-hydroxy-2-methyl-2-(E)-butenyl 4-diphosphate reductase (dmpp) (rxn08352), EC 1.17.1.2
   H+ + NADH + 1-Hydroxy-2-methyl-2-butenyl 4-diphosphate => H2O + DMAPP + NAD  (cytosol)
   Genes: peg_349

10. CTP: 2-C-Methyl-D-erythritol 4-phosphate cytidylyltransferase (rxn03907), EC 2.7.7.60
   CTP + 2-C-methyl-D-erythritol4-phosphate <=> PPi + 4--cytidine5-diphospho-2-C-methyl-D-erythritol  (cytosol)
   Genes: peg_168

11. ATP: 4-(Cytidine 5'-diphospho)-2-C-methyl-D-erythritol (rxn03908), EC 2.7.1.148
   ATP + 4--cytidine5-diphospho-2-C-methyl-D-erythritol <=> ADP + 2-phospho-4--cytidine5-diphospho-2-C-methyl-D-erythritol  (cytosol)
   Genes: peg_709

12. 2-Phospho-4-(cytidine 5'-diphospho)-2-C-methyl-D-erythritol (rxn03910), EC 4.6.1.12
   2-phospho-4--cytidine5-diphospho-2-C-methyl-D-erythritol <=> 2-C-methyl-D-erythritol2-4-cyclodiphosphate + CMP  (cytosol)
   Genes: peg_1211